Respiration in Helicobacter pylori Hp P 4c
Subsystem of AGORA2 Helicobacter pylori Hp P 4c, a genome-scale metabolic model of Helicobacter pylori Hp P 4c, version 2.01. It holds 6 reactions and 6 genes.
Reactions are grouped by the subsystem they have in other AGORA2 strains.

- ADP [cytoplasm] + 4 H+ [periplasm] + phosphate [cytoplasm] -> ATP [cytoplasm] + H2O [cytoplasm] + 3 H+ [cytoplasm]. ATP synthase (four protons for one ATP), periplasmatic, no gene assigned.
- 2 Ferrocytochrome C + 2 H+ + 0.5 O2 -> 2 Ferricytochrome c + H2O in the cytoplasm. cytochrome-c oxidase (2 protons) (EC 1.9.3.1), encoded by AYS34_RS01815 or AYS34_RS01810 or AYS34_RS01805 or AYS34_RS01800. MetaNetX MNXR68605.
- 4 H+ [cytoplasm] + Menaquinol 8 [cytoplasm] + 0.5 O2 [cytoplasm] -> H2O [cytoplasm] + 4 H+ [periplasm] + Menaquinone 8 [cytoplasm]. Cytochrome oxidase, proton pump (Menaquinol), periplasmatic, no gene assigned.
- 2 Fe2+ + H+ + NAD+ <-> 2 Fe3+ + NADH in the cytoplasm. Fe2 NAD oxidoreductase, encoded by AYS34_RS02295. MetaNetX MNXR7459.
- H+ + NADH + Riboflavin -> NAD+ + Reduced riboflavin in the cytoplasm. flavin reductase (NAD) (EC 1.5.1.36, 1.5.1.41), encoded by AYS34_RS03845. MetaNetX MNXR82867.
- 4.5 H+ [cytoplasm] + NADH [cytoplasm] + Ubiquinone-8 [cytoplasm] -> 3.5 H+ [periplasm] + NAD+ [cytoplasm] + Ubiquinol-8 [cytoplasm]. NADH dehydrogenase (ubiquinone-8 & 3.5 protons), periplasmatic, no gene assigned.

Genes: AYS34_RS01815, AYS34_RS01810, AYS34_RS01805, AYS34_RS01800, AYS34_RS02295, AYS34_RS03845